output (mishakula-group/BioEMMA_article): nitrate reduction IV (dissimilatory)
Organism: an organism or community that the file does not name
5 reactions and 4 genes.

1. ferrocytochrome-b:nitrate oxidoreductase, EC 1.9.6.1
   Nitrate + 2 Ferrocytochrome b -> H2O + Nitrite + 2 Ferricytochrome b  (cytosol)
   Genes: BJKHBEAE_01102 or BJKHBEAE_01105 or BJKHBEAE_01765

2. ammonia:ferricytochrome-c oxidoreductase, EC 1.7.2.2
   8 H+ + 6 Cytochrome c2+ + Nitrite -> 2 H2O + NH3 + 6 Cytochrome c3+  (cytosol)
   Genes: BJKHBEAE_01756

3. Nitrite Reductase, EC 1.7.2.2
   2 H+ [cytosol] + Nitrite [cytosol] + 3 methymenaquinol 7 [extracellular space] -> 2 H2O [cytosol] + NH3 [cytosol] + 3 methylmenaquinone 7 [extracellular space]
   Genes: BJKHBEAE_01756

4. Nitrite Reductase, EC 1.7.2.2
   2 H+ [cytosol] + Nitrite [cytosol] + 3 mql7 [extracellular space] -> 2 H2O [cytosol] + NH3 [cytosol] + 3 Menaquinone 7 [extracellular space]
   Genes: BJKHBEAE_01756

5. Ferrocytochrome:nitrate oxidoreductase, EC 1.9.6.1
   2 H+ + Nitrate + 2 Ferrocytochrome -> H2O + Nitrite + 2 Ferricytochrome  (cytosol)
   Genes: BJKHBEAE_01102 or BJKHBEAE_01105 or BJKHBEAE_01765

Genes: BJKHBEAE_01756, BJKHBEAE_01102, BJKHBEAE_01105, BJKHBEAE_01765